output_orthofinder_from_sf301 (PaulineGHG/aucomana): L-valine biosynthesis
Organism: an organism or community that the file does not name
4 reactions and 9 genes.

reaction | equation | compartment | EC | gene rule | PMID
acetolactate synthase I, valine | H+ + 2 pyruvate -> (S)-2-acetolactate + CO2 | cytosol | - | (EcHS_A0084) or (EcHS_A3884) or (EcHS_A3985) or (EcHS_A3883) or (EcHS_A0083) or (EcHS_A3986) | -
ketol-acid reductoisomerase | (S)-2-acetolactate + NADPH + H+ -> (2R)-2,3-dihydroxy-3-methylbutanoate + NADP+ | cytosol | - | EcHS_A3990 | -
dihydroxyacid dehydratase | (2R)-2,3-dihydroxy-3-methylbutanoate -> H2O + 3-methyl-2-oxobutanoate | cytosol | - | EcHS_A3988 | -
branched-chain amino-acid aminotransferase | L-valine + 2-oxoglutarate <-> L-glutamate + 3-methyl-2-oxobutanoate | cytosol | - | EcHS_A3987 | -

Genes: EcHS_A3990, EcHS_A0084, EcHS_A3884, EcHS_A3985, EcHS_A3883, EcHS_A0083, EcHS_A3986, EcHS_A3987, EcHS_A3988